Glycerolipid metabolism in an organism or community that the file does not name
Subsystem of Pseudomonas_SEED_model (YongNie-PKU/GSMM-models), a genome-scale metabolic model of an organism or community that the file does not name. It holds 4 reactions and 14 genes.
The model file names no subsystems; reactions are grouped by the subsystem or pathway that their identifiers have in BiGG, VMH, KEGG or MetaCyc, so a group may be only a fragment of its pathway.

1. ATP:glycerol 3-phosphotransferase (rxn00615_c0), EC 2.7.1.30
   ATP + Glycerol ⇌ ADP + H+ + Glycerol-3-phosphate  (cytosol_0)
   Genes: QKJ34656.1

2. Glycerol:NAD+ oxidoreductase (rxn00763_c0), EC 1.1.1.-, 1.1.1.1, 1.1.1.21
   NAD + Glycerol ⇌ NADH + H+ + D-Glyceraldehyde  (cytosol_0)
   Genes: QKJ34031.1 or QKJ37292.1 or QKJ35032.1 or QKJ36313.1 or QKJ35751.1

3. D-Glyceraldehyde:NAD+ oxidoreductase (rxn01286_c0), EC 1.2.1.3
   H2O + NAD + D-Glyceraldehyde → NADH + 2 H+ + Glycerate  (cytosol_0)
   Genes: QKJ36309.1 or QKJ36314.1 or QKJ35757.1 or QKJ36252.1 or QKJ38241.1 or QKJ33307.1 or QKJ34173.1

4. Digalactosyl-diacylglycerol galactohydrolase (rxn11609_c0), EC 3.2.1.22
   H2O + DGDG ⇌ Galactose + MGDG  (cytosol_0)
   Genes: QKJ36000.1

Genes: QKJ34656.1, QKJ34031.1, QKJ37292.1, QKJ35032.1, QKJ36313.1, QKJ35751.1, QKJ36000.1, QKJ36309.1, QKJ36314.1, QKJ35757.1, QKJ36252.1, QKJ38241.1, QKJ33307.1, QKJ34173.1